AGORA2 Acinetobacter baumannii AB 2008 15 71: Thiamine metabolism
Organism: Acinetobacter baumannii AB 2008 15 71
13 reactions and 16 genes.

reaction | equation | compartment | EC | gene rule | PMID
AHMMPS: 4-amino-5-hydroxymethyl-2-methylpyrimidine synthetase | 5-amino-1-(5-phospho-D-ribosyl)imidazole + H2O → 4-Amino-5-hydroxymethyl-2-methylpyrimidine + glycolaldehyde + 0.5 O2 + phosphate | cytosol | - | Acinetobacter_baumannii_AB_2008_15_71__.RAST.CDS.1625 | -
HMPK1: hydroxymethylpyrimidine kinase (ATP) | 4-Amino-5-hydroxymethyl-2-methylpyrimidine + ATP → 4-Amino-2-methyl-5-phosphomethylpyrimidine + ADP + H+ | cytosol | 2.7.1.49 | Acinetobacter_baumannii_AB_2008_15_71__.RAST.CDS.153 | -
PMPK: phosphomethylpyrimidine kinase | 4-Amino-2-methyl-5-phosphomethylpyrimidine + ATP → 2-Methyl-4-amino-5-hydroxymethylpyrimidine diphosphate + ADP | cytosol | 2.7.4.7 | 1221260.3.151_18.peg | -
TMPPP: thiamine-phosphate diphosphorylase | 2-Methyl-4-amino-5-hydroxymethylpyrimidine diphosphate + 4-Methyl-5-(2-phosphoethyl)-thiazole + H+ → Diphosphate + Thiamin monophosphate | cytosol | 2.5.1.3 | Acinetobacter_baumannii_AB_2008_15_71__.RAST.CDS.2205 | -
TMPK: thiamine-phosphate kinase | ATP + Thiamin monophosphate → ADP + Thiamine diphosphate | cytosol | 2.7.4.16 | Acinetobacter_baumannii_AB_2008_15_71__.RAST.CDS.3319 | -
TMPPP_1: Thiamine-phosphate diphosphorylase | 2-Methyl-4-amino-5-hydroxymethylpyrimidine diphosphate + 4-Methyl-5-[2-(phosphonooxy)ethyl]-1,3-thiazole-2-carboxylate + 2 H+ ⇌ CO2 + Diphosphate + Thiamin monophosphate | cytosol | - | 1221260.3.2173_5.peg | -
AMPMS2: 4-amino-2-methyl-5-phosphomethylpyrimidine synthetase | 5-amino-1-(5-phospho-D-ribosyl)imidazole + H2O + NAD+ → 4-Amino-2-methyl-5-phosphomethylpyrimidine + 2 Formate + 3 H+ + NADH | cytosol | - | - | -
AMPMS3: 4-amino-2-methyl-5-phosphomethylpyrimidine synthetase | 5-amino-1-(5-phospho-D-ribosyl)imidazole + S-Adenosyl-L-methionine → 4-Amino-2-methyl-5-phosphomethylpyrimidine + carbon monoxide + 5-Deoxyadenosine + Formate + 2 H+ + L-methionine | cytosol | - | 1221260.3.1596_16.peg | -
GLYO: Glycine oxidase | Glycine + O2 → Hydrogen peroxide + Iminoglycine | cytosol | 1.4.3.19 | 1221260.3.903.peg | -
DXYTST: Thiazole synthase | 1-deoxy-D-xylulose 5-phosphate + Iminoglycine + Thiocarboxy-[ThiS protein] ⇌ 2-[(2R,5Z)-2-Carboxy-4-methylthiazol-5(2H)-ylidene]ethyl phosphate + 2 H2O + H+ + [ThiS protein] | cytosol | - | 1221260.3.453.peg | -
GLYO1: Glycine oxidase | Glycine + H2O + O2 → glyoxylate + Hydrogen peroxide + Ammonium | cytosol | 1.4.3.19, 1.4.3.3 | Acinetobacter_baumannii_AB_2008_15_71__.RAST.CDS.923 | -
HETZK: hydroxyethylthiazole kinase | 4-Methyl-5-(2-hydroxyethyl)-thiazole + ATP → 4-Methyl-5-(2-phosphoethyl)-thiazole + ADP + H+ | cytosol | 2.7.1.50 | Acinetobacter_baumannii_AB_2008_15_71__.RAST.CDS.1089 | -
THZPSN: thiazole phosphate synthesis | ATP + L-cysteine + 1-deoxy-D-xylulose 5-phosphate + L-tyrosine → 4-Hydroxy-benzyl alcohol + 4-Methyl-5-(2-phosphoethyl)-thiazole + L-alanine + AMP + CO2 + H2O + H+ + Diphosphate | cytosol | - | unknown gene and Acinetobacter_baumannii_AB_2008_15_71__.RAST.CDS.1664 and Acinetobacter_baumannii_AB_2008_15_71__.RAST.CDS.466 and (Acinetobacter_baumannii_AB_2008_15_71__.RAST.CDS.1584 or Acinetobacter_baumannii_AB_2008_15_71__.RAST.CDS.70) and unknown gene and Acinetobacter_baumannii_AB_2008_15_71__.RAST.CDS.465 | -